Ubiquinone and other terpenoid-quinone biosynthesis in Frankia alni ACN14a
Subsystem of KBase model GCF_000058485.1, a genome-scale metabolic model of Frankia alni ACN14a. It holds 11 reactions and 3 genes.
The model file names no subsystems; reactions are grouped by the subsystem or pathway that their identifiers have in BiGG, VMH, KEGG or MetaCyc, so a group may be only a fragment of its pathway.

1. L-Tyrosine:2-oxoglutarate aminotransferase (rxn00527_c0), EC 2.6.1.1, 2.6.1.5, 2.6.1.57
   2-Oxoglutarate + L-Tyrosine <-> L-Glutamate + p-hydroxyphenylpyruvate  (cytosol)
   Genes: (FRAAL_RS06155 and FRAAL_RS04605) or FRAAL_RS21810

2. rxn03397_c0, EC 2.1.1.201
   S-Adenosyl-L-methionine + 2-Octaprenyl-6-methoxy-1,4-benzoquinone -> S-Adenosyl-homocysteine + H+ + 2-Octaprenyl-3-methyl-6-methoxy-1,4-benzoquinone  (cytosol)

3. 2-Octaprenyl-3-methyl-6-methoxy-1,4-benzoquinone ,NADPH2:oxygen oxidoreductase (rxn04139_c0), EC 1.14.13.-
   NADPH + O2 + H+ + 2-Octaprenyl-3-methyl-6-methoxy-1,4-benzoquinone -> H2O + NADP + 2-Octaprenyl-3-methyl-5-hydroxy-6-methoxy-1,4-benzoquinone  (cytosol)

4. 3-demethylubiquinone-9 3-o-methyltransferase (rxn11946_c0), EC 2.1.1.64
   S-Adenosyl-L-methionine + 2-Octaprenyl-3-methyl-5-hydroxy-6-methoxy-1,4-benzoquinone -> S-Adenosyl-homocysteine + H+ + Ubiquinone-8  (cytosol)

5. (1R,6R)-6-hydroxy-2-succinylcyclohexa-2,4-diene-1-carboxylate hydrolyase (2-succinylbenzoate-forming) (rxn02832_c0), EC 4.2.1.113
   SHCHC -> H2O + Succinylbenzoate  (cytosol)

6. O-Succinylbenzoate:CoA ligase (AMP-forming) (rxn02831_c0), EC 6.2.1.26
   ATP + CoA + Succinylbenzoate -> PPi + AMP + H+ + Succinylbenzoyl-CoA  (cytosol)

7. O-Succinylbenzoyl-CoA 1,4-dihydroxy-2-naphthoate-lyase (rxn02898_c0), EC 4.1.3.36
   Succinylbenzoyl-CoA -> CoA + 1-4-Dihydroxy-2-naphthoate  (cytosol)

8. all-trans-octaprenyl-diphosphate:4-hydroxybenzoate 3-octaprenyltransferase (rxn03893_c0), EC 2.5.1.-, 2.5.1.39
   4-Hydroxybenzoate + Farnesylfarnesylgeraniol -> PPi + H+ + 3-Octaprenyl-4-hydroxybenzoate  (cytosol)

9. 3-octaprenyl-4-hydroxybenzoate carboxy-lyase (rxn03393_c0), EC 4.1.1.-
   H+ + 3-Octaprenyl-4-hydroxybenzoate -> CO2 + 2-Octaprenylphenol  (cytosol)

10. Chorismate hydroxymutase (rxn01258_c0), EC 5.4.4.2, 5.4.99.6
   Chorismate -> Isochorismate  (cytosol)

11. S-adenosyl-L-methionine:3-(all-trans-octaprenyl)benzene-1,2-diol 2-O-methyltransferase (rxn03395_c0), EC 2.1.1.222
   S-Adenosyl-L-methionine + 2-Octaprenyl-6-hydroxyphenol -> S-Adenosyl-homocysteine + H+ + 2-Octaprenyl-6-methoxyphenol  (cytosol)

Genes: FRAAL_RS06155, FRAAL_RS04605, FRAAL_RS21810